One subsystem of Odoribacter_splanchnicus_1651_6_DSM_20712 (TobyL98/RP2_gutFBA), a genome-scale metabolic model of Odoribacter splanchnicus: 20 reactions and 26 genes.

1. acetylornithine transaminase, EC 2.6.1.11
   2-Oxoglutarate + N(2)-acetyl-L-ornithine <=> L-glutamate(1-) + 2-acetamido-5-oxopentanoate  (cytosol)
   Genes: 709991.5.peg.2987

2. ornithine transacetylase, EC 2.3.1.35
   L-glutamate(1-) + N(2)-acetyl-L-ornithine <=> N-acetyl-L-glutamate(2-) + Ornithine  (cytosol)
   Genes: 709991.5.peg.2989

3. acetylglutamate kinase, EC 2.7.2.8
   ATP + N-acetyl-L-glutamate(2-) => N-acetyl-L-gamma-glutamyl phosphate(3-) + ADP  (cytosol)
   Genes: 709991.5.peg.2988

4. ornithine cyclodeaminase, EC 4.3.1.12
   Ornithine => Ammonium + L-proline  (cytosol)
   Genes: 709991.5.peg.2831

5. L-ProlineNADP+ 5-oxidoreductase
   NADP+ + L-proline <=> 2 H+ + NADPH + 1-Pyrroline-5-carboxylate  (cytosol)
   Genes: 709991.5.peg.3064

6. L-ProlineNAD+ 5-oxidoreductase, EC 1.5.1.2, 1.5.99.8
   NAD+ + L-proline => 2 H+ + NADH + 1-Pyrroline-5-carboxylate  (cytosol)
   Genes: 709991.5.peg.3064

7. ornithine transaminase, EC 2.6.1.13
   2-Oxoglutarate + Ornithine => L-glutamate(1-) + L-Glutamate 5-semialdehyde  (cytosol)
   Genes: 709991.5.peg.1496

8. amidase, EC 3.5.1.4
   H2O + 4-Guanidinobutanamide => Ammonium + 4-Guanidinobutanoate  (cytosol)
   Genes: 709991.5.peg.452

9. amidase, EC 3.5.1.11, 3.5.1.4
   H2O + 2-Phenylacetamide => Ammonium + phenylacetate  (cytosol)
   Genes: 709991.5.peg.452

10. amidase, EC 3.5.1.4
   H2O + Acetamide => Ammonium + acetate  (cytosol)
   Genes: 709991.5.peg.452

11. amidase, EC 3.5.1.4
   H2O + Acrylamide => Ammonium + acrylate  (cytosol)
   Genes: 709991.5.peg.452

12. Arginine deiminase
   H2O + L-argininium(1+) => Ammonium + L-citrulline  (cytosol)
   Genes: 709991.5.peg.150

13. arginine decarboxylase, EC 4.1.1.19
   H+ + L-argininium(1+) => CO2 + agmatinium(2+)  (cytosol)
   Genes: 709991.5.peg.2758

14. agmatinase, EC 3.5.3.11
   H2O + agmatinium(2+) => Putrescine + Urea  (cytosol)
   Genes: 709991.5.peg.2740

15. urease, EC 3.5.1.5
   2 H+ + H2O + Urea => 2 Ammonium + CO2  (cytosol)
   Genes: (709991.5.peg.1308 and 709991.5.peg.1310 and 709991.5.peg.1309 and 709991.5.peg.1311) or (709991.5.peg.1314 and 709991.5.peg.1315 and 709991.5.peg.1313)

16. Carbamate kinase
   Ammonium + CO2 + ATP => 2 H+ + ADP + Carbamoyl phosphate  (cytosol)
   Genes: 709991.5.peg.1958

17. N-acetylornithine carbamoyltransferase
   Carbamoyl phosphate + N(2)-acetyl-L-ornithine => phosphate + N-Acetyl-L-citrulline  (cytosol)
   Genes: 709991.5.peg.1957

18. L-erythro-4-Hydroxyglutamate:2-oxoglutarate aminotransferase, EC 2.6.1.23
   2-Oxoglutarate + erythro-4-hydroxy-L-glutamate(1-) => L-glutamate(1-) + 4-hydroxy-2-oxoglutarate(2-)  (cytosol)
   Genes: 709991.5.peg.3414 or 709991.5.peg.1471 or 709991.5.peg.2886 or 709991.5.peg.2899 or 709991.5.peg.3501

19. methylthioadenosine nucleosidase, EC 3.2.2.16, 3.2.2.9
   H2O + 5-Methylthioadenosine => Adenine + 5-Methylthio-D-ribose  (cytosol)
   Genes: 709991.5.peg.143 and 709991.5.peg.143

20. 5-methylthioribose-1-phosphate isomerase, EC 5.3.1.23
   5-Methylthio-5-deoxy-D-ribose 1-phosphate <=> 5-Methylthio-5-deoxy-D-ribulose 1-phosphate  (cytosol)
   Genes: 709991.5.peg.2352

Genes: 709991.5.peg.2988, 709991.5.peg.1957, 709991.5.peg.2987, 709991.5.peg.2740, 709991.5.peg.452, 709991.5.peg.150, 709991.5.peg.2758, 709991.5.peg.1958, 709991.5.peg.3414, 709991.5.peg.1471, 709991.5.peg.2886, 709991.5.peg.2899, 709991.5.peg.3501, 709991.5.peg.143, 709991.5.peg.2352, 709991.5.peg.2831, 709991.5.peg.1496, 709991.5.peg.2989, 709991.5.peg.3064, 709991.5.peg.1308, 709991.5.peg.1310, 709991.5.peg.1309, 709991.5.peg.1311, 709991.5.peg.1314, 709991.5.peg.1315, 709991.5.peg.1313

Subsystem: Arginine and Proline Metabolism